A KEGG organism pathway
Organism: Dietzia sp. oral taxon 368 (Prokaryotes > Bacteria > Actinomycetota > Dietzia)
Projected from a reference pathway through KEGG orthologs, so not all of it need apply to this organism.

## Genes
C3V38_15175: D-alanine--D-alanine ligase A [K01921; EC 6.3.2.4]
C3V38_10175: alanine racemase [K01775; EC 5.1.1.1]
C3V38_12165: UDP-N-acetylmuramoyl-tripeptide--D-alanyl-D-alanine ligase [K01929; EC 6.3.2.10]
C3V38_12170: phospho-N-acetylmuramoyl-pentapeptide-transferase [K01000; EC 2.7.8.13]
C3V38_12185: UDP-N-acetylglucosamine--N-acetylmuramyl-(pentapeptide) pyrophosphoryl-undecaprenol N-acetylglucosamine transferase [K02563; EC 2.4.1.227]

The pathway described above: Vancomycin resistance - Dietzia sp. oral taxon 368
KEGG pathway dit01502
Class: Human Diseases > Drug resistance: antimicrobial
